oleate beta-oxidation (thioesterase-dependent, yeast) in an organism or community that the file does not name
Subsystem of Mada106 (Talon-Jost/SynCom), a genome-scale metabolic model of an organism or community that the file does not name. It holds 5 reactions and 1 gene.

- (3Z)-Dodecenoyl-CoA <=> H+ + (2E)-Dodecenoyl-CoA in the cytosol. 3-cis-Dodecenoyl-CoA delta3-cis-delta2-trans-isomerase (EC 5.3.3.8), encoded by gnl_DSMZ_unitig_0_quiver_consensus_41105_43258.
- cis,cis-3,6-Dodecadienoyl-CoA <=> trans,cis-Lauro-2,6-dienoyl-CoA in the cytosol. cis,cis-3,6-Dodecadienoyl-CoA delta3-cis-delta2-trans-isomerase (EC 5.3.3.8), encoded by gnl_DSMZ_unitig_0_quiver_consensus_41105_43258.
- Hexadecenoyl-CoA => H+ + (2E)-Hexadecenoyl-CoA in the cytosol. hexadecenoyl-coa cis-trans isomerization (EC 5.3.3.8), encoded by gnl_DSMZ_unitig_0_quiver_consensus_41105_43258.
- Octadecenoyl-CoA => (2E)-Octadecenoyl-CoA in the cytosol. Octadecenoyl-coa cis-trans isomerization (EC 5.3.3.8), encoded by gnl_DSMZ_unitig_0_quiver_consensus_41105_43258.
- Tetradecenoyl-CoA => H+ + (2E)-Tetradecenoyl-CoA in the cytosol. tetradecenoyl-coa cis-trans isomerization (EC 5.3.3.8), encoded by gnl_DSMZ_unitig_0_quiver_consensus_41105_43258.